blankName (saracardoso/Metabolic_Models): Lysine metabolism
Organism: Homo sapiens
37 reactions and 46 genes.

- 2-oxoadipate + CoA + NAD+ -> CO2 + glutaryl-CoA + NADH in the mitochondria. MAR04239 (EC 1.2.4.2), encoded by DLD and OGDH and DLST. PMID 10676873.
- FAD + glutaryl-CoA -> FADH2 + Trans-Delta-2-Glutaryl Coenzyme A in the mitochondria. Acyl Coenzyme A Dehydrogenase for Glutaryl Coenzyme A, Forming Trans-Delta-2-Glutaryl Coenzyme A, no gene assigned. PMID 16573641, 18348873, 16111821.
- H2O + Trans-Delta-2-Glutaryl Coenzyme A -> 3-Hydroxy-Glutaryl Coenzyme A in the mitochondria. Acyl Coenzyme A Dehydrogenase for Glutaryl Coenzyme A, Forming 3-Hydroxy-Glutaryl Coenzyme A, no gene assigned. PMID 16573641, 18348873, 16111821.
- H2O + 3-Hydroxy-Glutaryl Coenzyme A -> CoA + H+ + 3-Hydroxy-Glutarate in the mitochondria. Formation of 3-Hydroxy-Glutarate, no gene assigned. PMID 16573641, 18348873, 16111821.
- FAD + glutaryl-CoA -> FADH2 + Glutaconyl Coenzyme A in the mitochondria. Formation of Glutaconyl Coenzyme A, no gene assigned. PMID 16573641, 18348873, 16111821, 15922108. Closed in the default model.
- H2O + Glutaconyl Coenzyme A -> CoA + H+ + Glutaconate in the mitochondria. Formation of Glutaconic Acid, no gene assigned. PMID 16573641, 18348873, 16111821, 15922108. Closed in the default model.
- 2-oxoadipate + glutamate -> AKG + L-2-aminoadipate in the cytosol. MAR04596 (EC 2.6.1.39), encoded by AADAT. PMID 8087205. Closed in the default model.
- AKG + N6,N6,N6-trimethyl-L-lysine + O2 -> 3-hydroxy-N6,N6,N6-trimethyl-L-lysine + CO2 + succinate in the cytosol. MAR06979 (EC 1.14.11.8), encoded by TMLHE.
- 3-hydroxy-N6,N6,N6-trimethyl-L-lysine + H+ -> 4-trimethylammoniobutanal + glycine in the cytosol. MAR06980 (EC 2.1.2.1), encoded by SHMT2.
- 4-trimethylammoniobutanal + H2O + NAD+ -> gamma-butyrobetaine + 2 H+ + NADH in the cytosol. MAR06981 (EC 1.2.1.47), encoded by ALDH9A1.
- AKG + gamma-butyrobetaine + O2 -> CO2 + L-carnitine + succinate in the cytosol. MAR06982 (EC 1.4.11.1), encoded by BBOX1. Closed in the default model.
- 2-oxoadipate + H+ + lipoamide -> CO2 + S-glutaryldihydrolipoamide in the mitochondria. MAR04599 (EC 1.2.4.2), encoded by OGDH or DHTKD1 or OGDHL. PMID 10676873.
- CoA + S-glutaryldihydrolipoamide -> dihydrolipoamide + glutaryl-CoA in the mitochondria. MAR06415 (EC 2.3.1.61), encoded by DLST. PMID 9620315.
- 1-piperideine-6-carboxylate + H+ + H2O -> 2-aminoadipate 6-semialdehyde in the cytosol. MAR04740 (EC 1.14.17.1), no gene assigned. PMID 3443096, 3443096, 7759508, 7759508, 9763470, 3443096, 7759508, 3443096, 9763470, 7759508, 3443096, 9763470, 7759508, 9763470, 3443096, 9763470, 7759508, 3443096, 3443096, 9763470, 7759508, 9763470, 7759508, 3443096, 9763470, 7759508, 3443096, 9763470, 7759508, 9763470. Closed in the default model.
- 2-aminoadipate 6-semialdehyde + H2O + NAD+ -> 2 H+ + L-2-aminoadipate + NADH in the cytosol. MAR04737 (EC 1.2.1.31), encoded by ALDH7A1. PMID 2160277.
- H2O + lysine + O2 -> 6-amino-2-oxohexanoate + H+ + H2O2 + NH3 in the peroxisome. MAR08017, no gene assigned.
- 6-amino-2-oxohexanoate -> delta1-piperideine-2-carboxylate + H2O in the peroxisome. MAR08018, no gene assigned.
- delta1-piperideine-2-carboxylate + H+ + NADH -> L-pipecolate + NAD+ in the peroxisome. MAR08019, no gene assigned.
- L-pipecolate + O2 -> 1-piperideine-6-carboxylate + H+ + H2O2 in the peroxisome. MAR08021 (EC 1.5.3.1, 1.5.3.7), encoded by PIPOX. Closed in the default model.
- [protein]-L-lysine + SAM -> H+ + histone-N6-methyl-L-lysine + SAH in the nucleus. MAR08025 (EC 2.1.1.43), encoded by (KMT2C and KMT2B) or (KMT2C and KMT2D) or KMT2E or SETD1A or SUV39H1 or DOT1L or EZH2 or EZH1 or NSD2 or KMT5B or ASH1L or KMT2A or KMT5C or SETDB2 or SETD1B or SETDB1 or SETD7 or NSD3 or SUV39H2 or NSD1 or SETMAR or EHMT1 or SETD2 or KMT5A or EHMT2.
- histone-N6-methyl-L-lysine + SAM -> [protein]-N6,N6-dimethyl-L-lysine + H+ + SAH in the nucleus. MAR08026 (EC 2.1.1.43), encoded by (KMT2C and KMT2B) or (KMT2C and KMT2D) or KMT2E or SETD1A or SUV39H1 or DOT1L or EZH2 or EZH1 or NSD2 or KMT5B or ASH1L or KMT2A or KMT5C or SETDB2 or SETD1B or SETDB1 or SETD7 or NSD3 or SUV39H2 or NSD1 or SETMAR or EHMT1 or SETD2 or KMT5A or EHMT2.
- [protein]-N6,N6-dimethyl-L-lysine + SAM -> [protein]-N6,N6,N6-trimethyl-L-lysine + H+ + SAH in the nucleus. MAR08027 (EC 2.1.1.43), encoded by (KMT2C and KMT2B) or (KMT2C and KMT2D) or KMT2E or SETD1A or SUV39H1 or DOT1L or EZH2 or EZH1 or NSD2 or KMT5B or ASH1L or KMT2A or KMT5C or SETDB2 or SETD1B or SETDB1 or SETD7 or NSD3 or SUV39H2 or NSD1 or SETMAR or EHMT1 or SETD2 or KMT5A or EHMT2.
- [protein]-N6,N6,N6-trimethyl-L-lysine + H2O -> H+ + N6,N6,N6-trimethyl-L-lysine + [protein] in the endoplasmic reticulum. MAR08029 (EC 3.4.21.89, 3.4.-.-), encoded by SPCS1 and SPCS2 and SPCS3 and SEC11A and SEC11C.
- 2-oxoadipate + H+ + NADH -> NAD+ + 2-Hydroxyadipic Acid in the cytosol. Hydroxylation of 2-Oxoadipate (EC 1.1.1.172), no gene assigned. PMID 21962087. Closed in the default model.
- H2O + Acetyl-L-Lysine -> acetate + lysine in the cytosol. Hydrolysis of Acetyl-Lysine (EC 3.5.1.17), no gene assigned. PMID 21962087. Closed in the default model.
- [protein] + lysine -> [protein]-L-lysine + H2O in the cytosol. MAR06974, no gene assigned. Closed in the default model.
- [protein]-L-lysine + SAM -> [protein]-N6-methyl-L-lysine + H+ + SAH in the cytosol. MAR06975 (EC 2.1.1.43), encoded by (KMT2C and KMT2B) or (KMT2C and KMT2D) or KMT2E or SETD1A or SUV39H1 or DOT1L or NSD2 or KMT5B or ASH1L or KMT2A or KMT5C or SETDB2 or SETD1B or SETDB1 or SETD7 or NSD3 or SUV39H2 or NSD1 or SETMAR or EHMT1 or SETD2 or KMT5A or SMYD3 or EHMT2.
- [protein]-N6-methyl-L-lysine + SAM -> [protein]-N6,N6-dimethyl-L-lysine + H+ + SAH in the cytosol. MAR06976 (EC 2.1.1.43), encoded by (KMT2C and KMT2B) or (KMT2C and KMT2D) or KMT2E or SETD1A or SUV39H1 or DOT1L or NSD2 or KMT5B or ASH1L or KMT2A or KMT5C or SETDB2 or SETD1B or SETDB1 or SETD7 or NSD3 or SUV39H2 or NSD1 or SETMAR or EHMT1 or SETD2 or KMT5A or SMYD3 or EHMT2.
- [protein]-N6,N6-dimethyl-L-lysine + SAM -> [protein]-N6,N6,N6-trimethyl-L-lysine + H+ + SAH in the cytosol. MAR06977 (EC 2.1.1.43), encoded by (KMT2C and KMT2B) or (KMT2C and KMT2D) or KMT2E or SETD1A or SUV39H1 or DOT1L or NSD2 or KMT5B or ASH1L or KMT2A or KMT5C or SETDB2 or SETD1B or SETDB1 or SETD7 or NSD3 or SUV39H2 or NSD1 or SETMAR or EHMT1 or SETD2 or KMT5A or SMYD3 or EHMT2.
- [protein]-N6,N6,N6-trimethyl-L-lysine + H2O -> [protein] + H+ + N6,N6,N6-trimethyl-L-lysine in the cytosol. MAR06978 (EC 3.4.21.89, 3.4.-.-), encoded by SPCS1 and SPCS2 and SPCS3 and SEC11A and SEC11C.
- carbamoyl-phosphate + lysine <-> H+ + Pi + Homocitrulline in the cytosol. Formation of Homocitrulline (EC 2.1.3.8), no gene assigned. PMID 21962087.
- acetyl-CoA + lysine -> CoA + H+ + Acetyl-L-Lysine in the mitochondria. Acetylation of Lysine, no gene assigned. PMID 21962087. Closed in the default model.
- AKG + H+ + lysine + NADPH -> H2O + NADP+ + saccharopine in the mitochondria. MAR04288 (EC 1.5.1.8), encoded by AASS. Closed in the default model.
- H2O + NAD+ + saccharopine -> 2-aminoadipate 6-semialdehyde + glutamate + H+ + NADH in the mitochondria. MAR04667 (EC 1.5.1.9), encoded by AASS or SCCPDH. PMID 235294, 4774398. Closed in the default model.
- 2-aminoadipate 6-semialdehyde + H2O + NAD+ -> 2 H+ + L-2-aminoadipate + NADH in the mitochondria. MAR04739 (EC 1.2.1.31), encoded by ALDH7A1. Closed in the default model.
- 2-oxoadipate + glutamate <-> AKG + L-2-aminoadipate in the mitochondria. MAR04597 (EC 2.6.1.39), encoded by AADAT. PMID 8087205.
- H2O + NADP+ + saccharopine -> 2-aminoadipate 6-semialdehyde + glutamate + H+ + NADPH in the mitochondria. MAR04668 (EC 1.5.1.10), encoded by AASS. PMID 2117549. Closed in the default model.